One subsystem of KBase model GCF_001050115.1, a genome-scale metabolic model of Bacillus smithii: 13 reactions and 10 genes.
The model file names no subsystems; reactions are grouped by the subsystem or pathway that their identifiers have in BiGG, VMH, KEGG or MetaCyc, so a group may be only a fragment of its pathway.

1. chorismate:L-glutamine aminotransferase, EC 2.6.1.85
   L-Glutamine + Chorismate <-> L-Glutamate + ADC  (cytosol)
   Genes: pabA [BSM4216_RS03985] or BSM4216_RS03980

2. 7,8-dihydropteroate:L-glutamate ligase (ADP-forming), EC 6.3.2.12, 6.3.2.17
   ATP + L-Glutamate + Dihydropteroate -> ADP + Phosphate + H+ + Dihydrofolate  (cytosol)
   Genes: BSM4216_RS11295

3. Tetrahydrofolate:L-glutamate gamma-ligase (ADP-forming), EC 6.3.2.17
   ATP + L-Glutamate + Tetrahydrofolate -> ADP + Phosphate + H+ + THF-L-glutamate  (cytosol)
   Genes: BSM4216_RS11295

4. 4-amino-4-deoxychorismate pyruvate-lyase, EC 4.1.3.38
   ADC -> Pyruvate + H+ + ABEE  (cytosol)
   Genes: pabC [BSM4216_RS03990]

5. 2-amino-4-hydroxy-6-hydroxymethyl-7,8-dihydropteridine-diphosphate:4-aminobenzoate 2-amino-4-hydroxydihydropteridine-6-methenyltransferase, EC 2.5.1.15
   ABEE + 2-Amino-4-hydroxy-6-hydroxymethyl-7-8-dihydropteridinediphosphate -> PPi + H+ + Dihydropteroate  (cytosol)
   Genes: folP [BSM4216_RS00385]

6. 2-amino-4-hydroxy-6-hydroxymethyl-7,8-dihydropteridine:4-aminobenzoate 2-amino-4-hydroxydihydropteridine-6-methenyltransferase, EC 2.5.1.15
   ABEE + 6-hydroxymethyl dihydropterin <-> H2O + Dihydropteroate  (cytosol)
   Genes: folP [BSM4216_RS00385]

7. GTP 8,9-hydrolase, EC 3.5.4.16
   H2O + GTP -> Formamidopyrimidine nucleoside triphosphate  (cytosol)
   Genes: folE [BSM4216_RS09615]

8. formamidopyrimidine nucleoside triphosphate amidohydrolase, EC 3.5.4.16
   H2O + Formamidopyrimidine nucleoside triphosphate <-> Formate + H+ + 2,5-Diaminopyrimidine nucleoside triphosphate  (cytosol)
   Genes: folE [BSM4216_RS09615]

9. 2,5-Diaminopyrimidine nucleoside triphosphate mutase, EC 3.5.4.16
   2,5-Diaminopyrimidine nucleoside triphosphate <-> 2,5-Diamino-6-(5'-triphosphoryl-3',4'-trihydroxy-2'-oxopentyl)- amino-4-oxopyrimidine  (cytosol)
   Genes: folE [BSM4216_RS09615]

10. 2-Amino-4-hydroxy-6-(erythro-1,2,3-trihydroxypropyl) dihydropteridine triphosphate hydrolase, EC 3.5.4.16
   2,5-Diamino-6-(5'-triphosphoryl-3',4'-trihydroxy-2'-oxopentyl)- amino-4-oxopyrimidine -> H2O + 7,8-Dihydroneopterin 3'-triphosphate  (cytosol)
   Genes: folE [BSM4216_RS09615]

11. 2-Amino-4-hydroxy-6-(erythro-1,2,3-trihydroxypropyl) dihydropteridine triphosphate phosphohydrolase (alkaline optimum), EC 3.1.3.1
   3 H2O + 7,8-Dihydroneopterin 3'-triphosphate -> 3 Phosphate + 3 H+ + Dihydroneopterin  (cytosol)
   Genes: BSM4216_RS06955 and BSM4216_RS14850

12. 2-amino-4-hydroxy-6-(D-erythro-1,2,3-trihydroxypropyl)-7,8-dihydropteridine glycolaldehyde-lyase, EC 4.1.2.25
   Dihydroneopterin <-> Glycolaldehyde + 6-hydroxymethyl dihydropterin  (cytosol)
   Genes: folB [BSM4216_RS00390]

13. ATP:2-amino-4-hydroxy-6-hydroxymethyl-7,8-dihydropteridine 6'-pyrophosphotransferase, EC 2.7.6.3
   ATP + 6-hydroxymethyl dihydropterin <-> AMP + H+ + 2-Amino-4-hydroxy-6-hydroxymethyl-7-8-dihydropteridinediphosphate  (cytosol)
   Genes: folK [BSM4216_RS00395]

Subsystem: Folate biosynthesis